A KEGG organism pathway
Organism: Azospirillum brasilense Sp 7 (Prokaryotes > Bacteria > Alphaproteobacteria > Azospirillum) (part 1 of 2)
Genes are placed on KEGG's reference pathway by orthology. The organism may not use every step.

Reaction sequence 1:
1. Cob(II)yrinate a,c diamide => Adenosyl cobyrinate a,c diamide. 2 ATP + 2 Cob(II)yrinate a,c diamide + [Reduced NADPH---hemoprotein reductase] <=> 2 Triphosphate + 2 Adenosyl cobyrinate a,c diamide + [Oxidized NADPH---hemoprotein reductase] (R12184, EC 2.5.1.17). Catalysed by cob(I)alamin adenosyltransferase: AMK58_14720; cob(I)alamin adenosyltransferase: AMK58_08500.
2. Adenosyl cobyrinate a,c diamide => Adenosyl cobyrinate hexaamide. Adenosyl cobyrinate a,c diamide + 4 L-Glutamine + 4 ATP + 4 H2O <=> Adenosyl cobyrinate hexaamide + 4 L-Glutamate + 4 Orthophosphate + 4 ADP (R05225, EC 6.3.5.10). Catalysed by adenosylcobyric acid synthase: AMK58_08495.
3. Adenosyl cobyrinate hexaamide => Adenosyl cobinamide. ATP + Adenosyl cobyrinate hexaamide + (R)-1-Aminopropan-2-ol <=> ADP + Orthophosphate + Adenosyl cobinamide (R07302, EC 6.3.1.10). Catalysed by cobalamin biosynthesis protein CobC: AMK58_08090; adenosylcobinamide-phosphate synthase: AMK58_08095, AMK58_12830.
4. Adenosyl cobinamide => Adenosyl cobinamide phosphate. Adenosyl cobinamide + ATP <=> Adenosyl cobinamide phosphate + ADP (R05221, EC 2.7.1.156). Catalysed by adenosylcobinamide kinase / adenosylcobinamide-phosphate guanylyltransferase: AMK58_08505. Alternatively: Adenosyl cobinamide + GTP <=> Adenosyl cobinamide phosphate + GDP (R06558, EC 2.7.1.156). Catalysed by adenosylcobinamide kinase / adenosylcobinamide-phosphate guanylyltransferase: AMK58_08505.
* Alternative to steps 3-4: Adenosyl cobyrinate hexaamide => Adenosyl cobinamide phosphate. Adenosyl cobyrinate hexaamide + D-1-Aminopropan-2-ol O-phosphate + ATP <=> Adenosyl cobinamide phosphate + ADP + Orthophosphate (R06529, EC 6.3.1.10). Catalysed by cobalamin biosynthesis protein CobC: AMK58_08090; adenosylcobinamide-phosphate synthase: AMK58_08095, AMK58_12830.
5. Adenosyl cobinamide phosphate => Adenosine-GDP-cobinamide. Adenosyl cobinamide phosphate + GTP <=> Adenosine-GDP-cobinamide + Diphosphate (R05222, EC 2.7.7.62). Catalysed by adenosylcobinamide kinase / adenosylcobinamide-phosphate guanylyltransferase: AMK58_08505.
6. New starting compound: Dimethylbenzimidazole => N1-(5-Phospho-alpha-D-ribosyl)-5,6-dimethylbenzimidazole. Nicotinate D-ribonucleotide + Dimethylbenzimidazole <=> Nicotinate + N1-(5-Phospho-alpha-D-ribosyl)-5,6-dimethylbenzimidazole + H+ (R04148, EC 2.4.2.21). Catalysed by nicotinate-nucleotide--dimethylbenzimidazole phosphoribosyltransferase: AMK58_12285.
7. N1-(5-Phospho-alpha-D-ribosyl)-5,6-dimethylbenzimidazole => alpha-Ribazole. N1-(5-Phospho-alpha-D-ribosyl)-5,6-dimethylbenzimidazole + H2O <=> alpha-Ribazole + Orthophosphate (R04594, EC 3.1.3.73). Catalysed by alpha-ribazole phosphatase: AMK58_12295.
8. Adenosine-GDP-cobinamide + alpha-Ribazole => Cobamide coenzyme. Cobamide coenzyme + GMP <=> Adenosine-GDP-cobinamide + alpha-Ribazole (R05223, EC 2.7.8.26). Catalysed by adenosylcobinamide-GDP ribazoletransferase: AMK58_12290.

Reaction sequence 2 (genes listed for only part of it):
1. Malonyl-[acyl-carrier protein] => Malonyl-[acp] methyl ester. Reaction R09543. No gene is listed for this step.
2. Malonyl-[acp] methyl ester => 3-Ketoglutaryl-[acp] methyl ester. Malonyl-[acp] methyl ester + Malonyl-[acyl-carrier protein] <=> 3-Ketoglutaryl-[acp] methyl ester + CO2 + Acyl-carrier protein (R10115, EC 2.3.1.179, 2.3.1.41). Catalysed by 3-oxoacyl-[acyl-carrier-protein] synthase I: AMK58_11145; 3-oxoacyl-[acyl-carrier-protein] synthase II: AMK58_07400, AMK58_11130.
3. 3-Ketoglutaryl-[acp] methyl ester => 3-Hydroxyglutaryl-[acp] methyl ester. 3-Ketoglutaryl-[acp] methyl ester + NADPH + H+ <=> 3-Hydroxyglutaryl-[acp] methyl ester + NADP+ (R10116, EC 1.1.1.100). Catalysed by 3-oxoacyl-[acyl-carrier protein] reductase: AMK58_07390, fabG (AMK58_11135), AMK58_15980, AMK58_18295, AMK58_18365, AMK58_21185, AMK58_22515, AMK58_22760, AMK58_23680, fabG (AMK58_26095).
4. 3-Hydroxyglutaryl-[acp] methyl ester => Enoylglutaryl-[acp] methyl ester. 3-Hydroxyglutaryl-[acp] methyl ester <=> Enoylglutaryl-[acp] methyl ester + H2O (R10117, EC 4.2.1.59). Catalysed by 3-hydroxyacyl-[acyl-carrier-protein] dehydratase: AMK58_06305.
5. Enoylglutaryl-[acp] methyl ester => Glutaryl-[acp] methyl ester. Enoylglutaryl-[acp] methyl ester + NADPH + H+ <=> Glutaryl-[acp] methyl ester + NADP+ (R10118, EC 1.3.1.10). Catalysed by enoyl-[acyl-carrier protein] reductase I: AMK58_07105, AMK58_09650.
6. Glutaryl-[acp] methyl ester => 3-Ketopimeloyl-[acp] methyl ester. Glutaryl-[acp] methyl ester + Malonyl-[acyl-carrier protein] <=> 3-Ketopimeloyl-[acp] methyl ester + CO2 + Acyl-carrier protein (R10119, EC 2.3.1.179, 2.3.1.41). Catalysed by 3-oxoacyl-[acyl-carrier-protein] synthase I: AMK58_11145; 3-oxoacyl-[acyl-carrier-protein] synthase II: AMK58_07400, AMK58_11130.
7. 3-Ketopimeloyl-[acp] methyl ester => 3-Hydroxypimeloyl-[acp] methyl ester. 3-Ketopimeloyl-[acp] methyl ester + NADPH + H+ <=> 3-Hydroxypimeloyl-[acp] methyl ester + NADP+ (R10120, EC 1.1.1.100). Catalysed by 3-oxoacyl-[acyl-carrier protein] reductase: AMK58_07390, fabG, AMK58_15980, AMK58_18295, AMK58_18365, AMK58_21185, AMK58_22515, AMK58_22760, AMK58_23680.
8. 3-Hydroxypimeloyl-[acp] methyl ester => Enoylpimeloyl-[acp] methyl ester. 3-Hydroxypimeloyl-[acp] methyl ester <=> Enoylpimeloyl-[acp] methyl ester + H2O (R10121, EC 4.2.1.59). Catalysed by 3-hydroxyacyl-[acyl-carrier-protein] dehydratase: AMK58_06305.
9. Enoylpimeloyl-[acp] methyl ester => Pimeloyl-[acyl-carrier protein] methyl ester. Enoylpimeloyl-[acp] methyl ester + NADPH + H+ <=> Pimeloyl-[acyl-carrier protein] methyl ester + NADP+ (R10122, EC 1.3.1.10). Catalysed by enoyl-[acyl-carrier protein] reductase I: AMK58_07105, AMK58_09650.
10. Pimeloyl-[acyl-carrier protein] methyl ester => Pimeloyl-[acyl-carrier protein]. Pimeloyl-[acyl-carrier protein] methyl ester + H2O <=> Pimeloyl-[acyl-carrier protein] + Methanol (R09725, EC 3.1.1.85). Catalysed by pimeloyl-[acyl-carrier protein] methyl ester esterase: AMK58_27270.

Reaction sequence 3:
1. L-Aspartate => Iminoaspartate. L-Aspartate + Oxygen <=> Iminoaspartate + Hydrogen peroxide (R00481, EC 1.4.3.16). Catalysed by L-aspartate oxidase: AMK58_21275.
2. Iminoaspartate => Quinolinate. Quinolinate + 2 H2O + Orthophosphate <=> Iminoaspartate + Glycerone phosphate (R04292, EC 2.5.1.72). Catalysed by quinolinate synthase: AMK58_21270.
3. Quinolinate => Nicotinate D-ribonucleotide. Nicotinate D-ribonucleotide + Diphosphate + CO2 <=> Quinolinate + 5-Phospho-alpha-D-ribose 1-diphosphate (R03348, EC 2.4.2.19). Catalysed by nicotinate-nucleotide pyrophosphorylase (carboxylating): AMK58_21280.
4. Nicotinate D-ribonucleotide => Deamino-NAD+. ATP + Nicotinate D-ribonucleotide <=> Diphosphate + Deamino-NAD+ (R03005, EC 2.7.7.18). Catalysed by nicotinate-nucleotide adenylyltransferase: AMK58_11695.
5. Deamino-NAD+ => NAD+. ATP + Deamino-NAD+ + Ammonia <=> AMP + Diphosphate + NAD+ (R00189, EC 6.3.1.5). Catalysed by NAD+ synthase: AMK58_11550, nadE (AMK58_20590). Alternatively: ATP + Deamino-NAD+ + L-Glutamine + H2O <=> AMP + Diphosphate + NAD+ + L-Glutamate (R00257, EC 6.3.5.1). Catalysed by NAD+ synthase (glutamine-hydrolysing): nadE (AMK58_14205).

Reaction sequence 4:
1. UMP <=> UDP. ATP + UMP <=> ADP + UDP (R00158, EC 2.7.4.22). Catalysed by uridylate kinase: pyrH (AMK58_06265).
2. UDP <=> UTP. ATP + UDP <=> ADP + UTP (R00156, EC 2.7.4.6). Catalysed by nucleoside-diphosphate kinase: ndk (AMK58_15940).
3. UTP => CTP. ATP + UTP + Ammonia <=> ADP + Orthophosphate + CTP (R00571, EC 6.3.4.2). Catalysed by CTP synthase: AMK58_06440. Alternatively: ATP + UTP + L-Glutamine + H2O <=> ADP + Orthophosphate + CTP + L-Glutamate (R00573, EC 6.3.4.2). Catalysed by CTP synthase: AMK58_06440.
4. CTP <=> CDP. ATP + CDP <=> ADP + CTP (R00570, EC 2.7.4.6). Catalysed by nucleoside-diphosphate kinase: ndk.

Reaction sequence 5:
1. L-Valine <=> 3-Methyl-2-oxobutanoic acid. L-Valine + 2-Oxoglutarate <=> 3-Methyl-2-oxobutanoic acid + L-Glutamate (R01214, EC 2.6.1.42). Catalysed by branched-chain amino acid aminotransferase: AMK58_02695, AMK58_15815, AMK58_24440.
2. 3-Methyl-2-oxobutanoic acid => 2-Dehydropantoate. 5,10-Methylenetetrahydrofolate + 3-Methyl-2-oxobutanoic acid + H2O <=> Tetrahydrofolate + 2-Dehydropantoate (R01226, EC 2.1.2.11). Catalysed by 3-methyl-2-oxobutanoate hydroxymethyltransferase: AMK58_05395.
3. 2-Dehydropantoate => (R)-Pantoate. (R)-Pantoate + NADP+ <=> 2-Dehydropantoate + NADPH + H+ (R02472, EC 1.1.1.169). Catalysed by 2-dehydropantoate 2-reductase: AMK58_03315, AMK58_06870, AMK58_21930, AMK58_26060.
4. New starting compound: L-Aspartate => beta-Alanine. L-Aspartate <=> beta-Alanine + CO2 (R00489, EC 4.1.1.11). Catalysed by aspartate 1-decarboxylase: AMK58_13875, AMK58_21600.
5. (R)-Pantoate + beta-Alanine => Pantothenate. ATP + (R)-Pantoate + beta-Alanine <=> AMP + Diphosphate + Pantothenate (R02473, EC 6.3.2.1). Catalysed by pantoate--beta-alanine ligase: AMK58_08625.

Reaction sequence 6:
1. Pantothenate => D-4'-Phosphopantothenate. ATP + Pantothenate <=> ADP + D-4'-Phosphopantothenate (R03018, EC 2.7.1.33). Catalysed by type III pantothenate kinase: AMK58_06185.
2. D-4'-Phosphopantothenate => (R)-4'-Phosphopantothenoyl-L-cysteine. CTP + D-4'-Phosphopantothenate + L-Cysteine <=> CMP + Diphosphate + (R)-4'-Phosphopantothenoyl-L-cysteine (R04231, EC 6.3.2.5). Catalysed by phosphopantothenoylcysteine decarboxylase / phosphopantothenate---cysteine ligase: AMK58_01095.
3. (R)-4'-Phosphopantothenoyl-L-cysteine => Pantetheine 4'-phosphate. (R)-4'-Phosphopantothenoyl-L-cysteine <=> Pantetheine 4'-phosphate + CO2 (R03269, EC 4.1.1.36). Catalysed by phosphopantothenoylcysteine decarboxylase / phosphopantothenate---cysteine ligase: AMK58_01095.
4. Pantetheine 4'-phosphate => Dephospho-CoA. ATP + Pantetheine 4'-phosphate <=> Diphosphate + Dephospho-CoA (R03035, EC 2.7.7.3). Catalysed by pantetheine-phosphate adenylyltransferase: AMK58_16985.
5. Dephospho-CoA => CoA. ATP + Dephospho-CoA <=> ADP + CoA (R00130, EC 2.7.1.24). Catalysed by dephospho-CoA kinase: AMK58_00405.

Reaction sequence 7:
1. Pimeloyl-[acyl-carrier protein] => 8-Amino-7-oxononanoate. Pimeloyl-[acyl-carrier protein] + L-Alanine <=> 8-Amino-7-oxononanoate + Acyl-carrier protein + CO2 (R10124, EC 2.3.1.47). Catalysed by 8-amino-7-oxononanoate synthase: AMK58_27265.
2. New starting compound: Pimeloyl-CoA => 8-Amino-7-oxononanoate. Pimeloyl-CoA + L-Alanine <=> 8-Amino-7-oxononanoate + CoA + CO2 (R03210, EC 2.3.1.47). Catalysed by 8-amino-7-oxononanoate synthase: AMK58_27265.
3. 8-Amino-7-oxononanoate => 7,8-Diaminononanoate. S-Adenosyl-L-methionine + 8-Amino-7-oxononanoate <=> S-Adenosyl-4-methylthio-2-oxobutanoate + 7,8-Diaminononanoate (R03231, EC 2.6.1.62). Catalysed by adenosylmethionine---8-amino-7-oxononanoate aminotransferase: AMK58_27280.
4. 7,8-Diaminononanoate => Dethiobiotin. ATP + 7,8-Diaminononanoate + CO2 <=> ADP + Orthophosphate + Dethiobiotin (R03182, EC 6.3.3.3). Catalysed by dethiobiotin synthetase: AMK58_27275.
5. Dethiobiotin => Biotin. Dethiobiotin + Sulfur donor + 2 S-Adenosyl-L-methionine + 2 e- + 2 H+ <=> Biotin + 2 L-Methionine + 2 5'-Deoxyadenosine (R01078, EC 2.8.1.6). Catalysed by biotin synthase: AMK58_27285.

Reaction sequence 8:
1. GTP => (8S)-3',8-Cyclo-7,8-dihydroguanosine 5'-triphosphate. GTP + S-Adenosyl-L-methionine + Reduced acceptor <=> (8S)-3',8-Cyclo-7,8-dihydroguanosine 5'-triphosphate + 5'-Deoxyadenosine + L-Methionine + Acceptor (R09394, EC 4.1.99.22). Catalysed by GTP 3',8-cyclase: AMK58_03710.
2. (8S)-3',8-Cyclo-7,8-dihydroguanosine 5'-triphosphate => Precursor Z. (8S)-3',8-Cyclo-7,8-dihydroguanosine 5'-triphosphate + H2O <=> Precursor Z + Diphosphate (R11372, EC 4.6.1.17). Catalysed by cyclic pyranopterin monophosphate synthase: moaC (AMK58_06375).
3. Precursor Z => Molybdopterin. Precursor Z + 2 Thiocarboxy-[sulfur-carrier protein] <=> Molybdopterin + 2 Sulfur-carrier protein (R09395, EC 2.8.1.12). Catalysed by molybdopterin synthase catalytic subunit: AMK58_07935.
4. Molybdopterin => Adenylated molybdopterin. ATP + Molybdopterin <=> Diphosphate + Adenylated molybdopterin (R09726, EC 2.7.7.75). Catalysed by molybdopterin adenylyltransferase: AMK58_05765.
5. Adenylated molybdopterin => Molybdoenzyme molybdenum cofactor. Adenylated molybdopterin + Molybdate <=> Molybdoenzyme molybdenum cofactor + AMP + H2O (R09735, EC 2.10.1.1). Catalysed by molybdopterin molybdotransferase: AMK58_06370, AMK58_07945, AMK58_12655, AMK58_12660, AMK58_16650.

Reaction sequence 9:
1. IMP => N6-(1,2-Dicarboxyethyl)-AMP. GTP + IMP + L-Aspartate <=> GDP + Orthophosphate + N6-(1,2-Dicarboxyethyl)-AMP (R01135, EC 6.3.4.4). Catalysed by adenylosuccinate synthase: AMK58_09610.
2. N6-(1,2-Dicarboxyethyl)-AMP => AMP. N6-(1,2-Dicarboxyethyl)-AMP <=> Fumarate + AMP (R01083, EC 4.3.2.2). Catalysed by adenylosuccinate lyase: AMK58_11395.
3. AMP => ADP. ATP + AMP <=> 2 ADP (R00127, EC 2.7.4.3). Catalysed by adenylate kinase: AMK58_10280.
4. ADP => ATP. ATP + NDP <=> ADP + Nucleoside triphosphate (R00331, EC 2.7.4.6). Catalysed by nucleoside-diphosphate kinase: ndk.

Reaction sequence 10:
1. Octanoyl-[acp] => [Lipoyl-carrier protein E2]-N6-octanoyl-L-lysine. Octanoyl-[acp] + Lipoyl-carrier protein E2 <=> [Lipoyl-carrier protein E2]-N6-octanoyl-L-lysine + Acyl-carrier protein (R12427, EC 2.3.1.181). Catalysed by lipoyl(octanoyl) transferase: AMK58_27150.
2. [Lipoyl-carrier protein E2]-N6-octanoyl-L-lysine => Enzyme N6-(dihydrolipoyl)lysine. [Lipoyl-carrier protein E2]-N6-octanoyl-L-lysine + [Fe-S] cluster scaffold protein carrying a [4Fe-4S]2+ cluster + 2 S-Adenosyl-L-methionine + 2 Reduced [2Fe-2S] ferredoxin + 8 H+ <=> Enzyme N6-(dihydrolipoyl)lysine + [Fe-S] cluster scaffold protein + 2 Hydrogen sulfide + 4 Fe2+ + 2 L-Methionine + 2 5'-Deoxyadenosine + 2 Oxidized [2Fe-2S] ferredoxin (R12423, EC 2.8.1.8). Catalysed by lipoyl synthase: AMK58_15675, AMK58_17635.
3. From the substrate of step 1: Octanoyl-[acp] => [Glycine cleavage system H]-N6-octanoyl-L-lysine. Octanoyl-[acp] + Glycine cleavage system H <=> [Glycine cleavage system H]-N6-octanoyl-L-lysine + Acyl-carrier protein (R12428, EC 2.3.1.181). Catalysed by lipoyl(octanoyl) transferase: AMK58_27150.
4. [Glycine cleavage system H]-N6-octanoyl-L-lysine => Dihydrolipoylprotein. [Glycine cleavage system H]-N6-octanoyl-L-lysine + [Fe-S] cluster scaffold protein carrying a [4Fe-4S]2+ cluster + 2 S-Adenosyl-L-methionine + 2 Reduced [2Fe-2S] ferredoxin + 8 H+ <=> Dihydrolipoylprotein + [Fe-S] cluster scaffold protein + 2 Hydrogen sulfide + 4 Fe2+ + 2 L-Methionine + 2 5'-Deoxyadenosine + 2 Oxidized [2Fe-2S] ferredoxin (R12424, EC 2.8.1.8). Catalysed by lipoyl synthase: AMK58_15675, AMK58_17635.

Reaction sequence 11:
1. L-Glutamate => gamma-L-Glutamyl-L-cysteine. ATP + L-Glutamate + L-Cysteine <=> ADP + Orthophosphate + gamma-L-Glutamyl-L-cysteine (R00894, EC 6.3.2.2). Catalysed by glutamate---cysteine ligase: AMK58_10750.
2. gamma-L-Glutamyl-L-cysteine => Glutathione. ATP + gamma-L-Glutamyl-L-cysteine + Glycine <=> ADP + Orthophosphate + Glutathione (R00497, EC 6.3.2.3). Catalysed by glutathione synthase: AMK58_13795.

Reaction sequence 12:
1. Uroporphyrinogen III => Precorrin 2. 2 S-Adenosyl-L-methionine + Uroporphyrinogen III <=> 2 S-Adenosyl-L-homocysteine + Precorrin 2 (R03194, EC 2.1.1.107). Catalysed by uroporphyrin-III C-methyltransferase: AMK58_08195, AMK58_14895, AMK58_21380, AMK58_28590.
2. Precorrin 2 => Sirohydrochlorin. Precorrin 2 + NAD+ <=> Sirohydrochlorin + NADH + H+ (R03947, EC 1.3.1.76). Catalysed by precorrin-2 dehydrogenase: AMK58_08190.
3. Sirohydrochlorin => Cobalt-sirohydrochlorin. Sirohydrochlorin + Cobalt ion <=> Cobalt-sirohydrochlorin + 2 H+ (R05807, EC 4.99.1.3). Catalysed by sirohydrochlorin cobaltochelatase: AMK58_28550.
4. Cobalt-sirohydrochlorin => Cobalt-factor III. Cobalt-sirohydrochlorin + S-Adenosyl-L-methionine <=> Cobalt-factor III + S-Adenosyl-L-homocysteine (R05808, EC 2.1.1.151). Catalysed by precorrin-2/cobalt-factor-2 C20-methyltransferase: AMK58_14930.
5. Cobalt-factor III => Cobalt-precorrin 4. S-Adenosyl-L-methionine + Cobalt-factor III + Reduced acceptor <=> S-Adenosyl-L-homocysteine + Cobalt-precorrin 4 + Acceptor (R11580, EC 2.1.1.272). Catalysed by precorrin-3B C17-methyltransferase / cobalt-factor III methyltransferase: AMK58_14925.
6. Cobalt-precorrin 4 => Cobalt-precorrin 5A. Cobalt-precorrin 4 + S-Adenosyl-L-methionine <=> Cobalt-precorrin 5A + S-Adenosyl-L-homocysteine (R05810, EC 2.1.1.271). Catalysed by precorrin-4/cobalt-precorrin-4 C11-methyltransferase: AMK58_14905.
7. Cobalt-precorrin 5A => Cobalt-precorrin 5B. Cobalt-precorrin 5A + H2O <=> Cobalt-precorrin 5B + Acetaldehyde (R07772, EC 3.7.1.12). Catalysed by cobalt-precorrin 5A hydrolase: AMK58_14910.
8. Cobalt-precorrin 5B => Cobalt-precorrin 6. Cobalt-precorrin 5B + S-Adenosyl-L-methionine <=> Cobalt-precorrin 6 + S-Adenosyl-L-homocysteine (R07773, EC 2.1.1.195). Catalysed by cobalt-precorrin-5B (C1)-methyltransferase: AMK58_14900.
9. Cobalt-precorrin 6 => Cobalt-dihydro-precorrin 6. Cobalt-precorrin 6 + NADH + H+ <=> Cobalt-dihydro-precorrin 6 + NAD+ (R05812, EC 1.3.1.106). Catalysed by precorrin-6A/cobalt-precorrin-6A reductase: AMK58_14920.
10. Cobalt-dihydro-precorrin 6 => Cobalt-precorrin 7. Cobalt-dihydro-precorrin 6 + S-Adenosyl-L-methionine <=> Cobalt-precorrin 7 + S-Adenosyl-L-homocysteine + CO2 (R07774, EC 2.1.1.196). Catalysed by precorrin-6B C5,15-methyltransferase / cobalt-precorrin-6B C5,C15-methyltransferase: AMK58_14915.
11. Cobalt-precorrin 7 => Cobalt-precorrin 8. Cobalt-precorrin 7 + S-Adenosyl-L-methionine <=> Cobalt-precorrin 8 + S-Adenosyl-L-homocysteine (R07775, EC 2.1.1.289). Catalysed by precorrin-6B C5,15-methyltransferase / cobalt-precorrin-6B C5,C15-methyltransferase: AMK58_14915.
12. Cobalt-precorrin 8 <=> Cobyrinate (R05814, EC 5.4.99.60). Catalysed by precorrin-8X/cobalt-precorrin-8 methylmutase: cobH (AMK58_14935).
13. Cobyrinate => Cob(II)yrinate a,c diamide. Cobyrinate + 2 L-Glutamine + 2 ATP + 2 H2O <=> Cob(II)yrinate a,c diamide + 2 L-Glutamate + 2 ADP + 2 Orthophosphate (R05815, EC 6.3.5.11). Catalysed by cobyrinic acid a,c-diamide synthase: AMK58_14890.

Reaction sequence 13 (genes listed for only part of it):
1. L-Glutamate => L-Glutamyl-tRNA(Glu). tRNA(Glu) + L-Glutamate + ATP <=> L-Glutamyl-tRNA(Glu) + Diphosphate + AMP (R05578, EC 6.1.1.17). Catalysed by glutamyl-tRNA synthetase: AMK58_06355, AMK58_11535.
2. L-Glutamyl-tRNA(Glu) => (S)-4-Amino-5-oxopentanoate. L-Glutamyl-tRNA(Glu) + NADPH + H+ <=> (S)-4-Amino-5-oxopentanoate + tRNA(Glu) + NADP+ (R04109, EC 1.2.1.70). Catalysed by glutamyl-tRNA reductase: AMK58_21020.
3. (S)-4-Amino-5-oxopentanoate => 5-Aminolevulinate. Reaction R02272. No gene is listed for this step.
4. 5-Aminolevulinate => Porphobilinogen. 2 5-Aminolevulinate <=> Porphobilinogen + 2 H2O (R00036, EC 4.2.1.24). Catalysed by porphobilinogen synthase: AMK58_07445.
5. Porphobilinogen => Hydroxymethylbilane. 4 Porphobilinogen + H2O <=> Hydroxymethylbilane + 4 Ammonia (R00084, EC 2.5.1.61). Catalysed by hydroxymethylbilane synthase: AMK58_02025, AMK58_28545.
6. Hydroxymethylbilane => Uroporphyrinogen III. Hydroxymethylbilane <=> Uroporphyrinogen III + H2O (R03165, EC 4.2.1.75). Catalysed by uroporphyrinogen-III synthase: AMK58_02020, AMK58_28540.
7. Uroporphyrinogen III => Coproporphyrinogen III. Uroporphyrinogen III <=> Coproporphyrinogen III + 4 CO2 (R03197, EC 4.1.1.37). Catalysed by uroporphyrinogen decarboxylase: AMK58_00425.
8. Coproporphyrinogen III => Protoporphyrinogen IX. Coproporphyrinogen III + Oxygen <=> Protoporphyrinogen IX + 2 CO2 + 2 H2O (R03220, EC 1.3.3.3). Catalysed by coproporphyrinogen III oxidase: AMK58_15470. Alternatively: Coproporphyrinogen III + 2 S-Adenosyl-L-methionine <=> Protoporphyrinogen IX + 2 CO2 + 2 L-Methionine + 2 5'-Deoxyadenosine (R06895, EC 1.3.98.3). Catalysed by oxygen-independent coproporphyrinogen III oxidase: AMK58_12040.
9. Protoporphyrinogen IX => Protoporphyrin. Protoporphyrinogen IX + 3 Acceptor <=> Protoporphyrin + 3 Reduced acceptor (R12605, EC 1.3.99.-). Catalysed by protoporphyrinogen IX oxidase: AMK58_00430.
10. Protoporphyrin => Heme. Protoporphyrin + Fe2+ <=> Heme + 2 H+ (R00310, EC 4.98.1.1). Catalysed by protoporphyrin/coproporphyrin ferrochelatase: hemH (AMK58_16545).

Reaction sequence 14 (genes listed for only part of it):
1. Uroporphyrinogen III => Precorrin 2. Reaction R03194 (AMK58_08195, AMK58_14895, AMK58_21380, AMK58_28590), as in step 1 of reaction sequence 12.
2. Precorrin 2 => Precorrin 3A. S-Adenosyl-L-methionine + Precorrin 2 <=> S-Adenosyl-L-homocysteine + Precorrin 3A + H+ (R03948, EC 2.1.1.130). Catalysed by precorrin-2/cobalt-factor-2 C20-methyltransferase: AMK58_14930.
3. Precorrin 3A => Precorrin 3B. Precorrin 3A + Oxygen + NADH + H+ <=> Precorrin 3B + NAD+ + H2O (R05217, EC 1.14.13.83). Catalysed by precorrin-3B synthase: AMK58_14940.
4. Precorrin 3B => Precorrin 4. S-Adenosyl-L-methionine + Precorrin 3B <=> S-Adenosyl-L-homocysteine + Precorrin 4 (R05180, EC 2.1.1.131). Catalysed by precorrin-3B C17-methyltransferase / cobalt-factor III methyltransferase: AMK58_14925.
5. Precorrin 4 => Precorrin 5. S-Adenosyl-L-methionine + Precorrin 4 <=> S-Adenosyl-L-homocysteine + Precorrin 5 (R05181, EC 2.1.1.133). Catalysed by precorrin-4/cobalt-precorrin-4 C11-methyltransferase: AMK58_14905.
6. Precorrin 5 => Precorrin 6X. Reaction R05219. No gene is listed for this step.
7. Precorrin 6X => Precorrin 6Y. Precorrin 6Y + NADP+ <=> Precorrin 6X + NADPH + H+ (R05150, EC 1.3.1.54). Catalysed by precorrin-6A/cobalt-precorrin-6A reductase: AMK58_14920.
8. Precorrin 6Y => Precorrin 8X. 2 S-Adenosyl-L-methionine + Precorrin 6Y <=> 2 S-Adenosyl-L-homocysteine + Precorrin 8X + CO2 (R05149, EC 2.1.1.132). Catalysed by precorrin-6B C5,15-methyltransferase / cobalt-precorrin-6B C5,C15-methyltransferase: AMK58_14915.
9. Precorrin 8X <=> Hydrogenobyrinate (R05177, EC 5.4.99.61). Catalysed by precorrin-8X/cobalt-precorrin-8 methylmutase: cobH.
10. Hydrogenobyrinate => Hydrogenobyrinate a,c diamide. Hydrogenobyrinate + 2 L-Glutamine + 2 ATP + 2 H2O <=> Hydrogenobyrinate a,c diamide + 2 Orthophosphate + 2 L-Glutamate + 2 ADP (R05224, EC 6.3.5.9). Catalysed by cobyrinic acid a,c-diamide synthase: AMK58_14890.

This pathway is Biosynthesis of cofactors - Azospirillum brasilense Sp 7.
KEGG pathway abf01240
Class: Pathway map
